Generic genome-scale metabolic model of Homo sapiens (jyryu3161/troppo): Tricarboxylic acid cycle and glyoxylate/dicarboxylate metabolism
Organism: Homo sapiens
42 reactions and 49 genes.

- H+ + oxalosuccinate -> AKG + CO2 in the cytosol. HMR_4111 (EC 1.1.1.42), encoded by IDH1 or IDH2. PMID 16489927, 9866202. KEGG R00268; MetaNetX MNXR105305.
- H+ + oxalosuccinate -> AKG + CO2 in the mitochondria. HMR_4112 (EC 1.1.1.42), encoded by IDH1 or IDH2. PMID 16489927, 9866202. KEGG R00268; MetaNetX MNXR105305.
- AKG + H+ + thiamin-PP -> 3-carboxy-1-hydroxypropyl-ThPP + CO2 in the mitochondria. HMR_4209 (EC 1.2.4.2), encoded by OGDH or DHTKD1 or OGDHL. PMID 10676873, 3207422. KEGG R00621; MetaNetX MNXR105310.
- 3-carboxy-1-hydroxypropyl-ThPP + lipoamide -> S-succinyldihydrolipoamide + thiamin-PP in the mitochondria. HMR_6413 (EC 1.2.4.2), encoded by OGDH or DHTKD1 or OGDHL. PMID 10676873. KEGG R03316; MetaNetX MNXR105357, MNXR108089.
- CoA + S-succinyldihydrolipoamide <-> dihydrolipoamide + succinyl-CoA in the mitochondria. HMR_6414 (EC 2.3.1.61), encoded by DLST. PMID 8076640, 9620315. KEGG R02570; MetaNetX MNXR107585, MNXR95656.
- acetoacetate + succinyl-CoA -> acetoacetyl-CoA + succinate in the mitochondria. HMR_3787 (EC 2.8.3.5), encoded by OXCT1 or OXCT2. PMID 8751852. KEGG R00410; MetaNetX MNXR102148.
- CoA + GTP + succinate <-> GDP + Pi + succinyl-CoA in the mitochondria. HMR_4147 (EC 6.2.1.4), encoded by (SUCLG1 and SUCLG2) or (SUCLA2 and SUCLG1). PMID 2943604, 3422742, 3956747, 9765291. KEGG R00432; MetaNetX MNXR104637.
- ADP + Pi + succinyl-CoA <-> ATP + CoA + succinate in the mitochondria. HMR_4152 (EC 6.2.1.5), encoded by (SUCLG1 and SUCLG2) or (SUCLA2 and SUCLG1). PMID 2943604, 3956747, 9765291. KEGG R00405; MetaNetX MNXR104635.
- fumarate + ubiquinol <-> succinate + ubiquinone in the mitochondria. HMR_4652 (EC 1.3.5.1), encoded by SDHA and SDHB and SDHC and SDHD. PMID 2843227. KEGG R02164; MetaNetX MNXR107340.
- FADH2 + fumarate <-> FAD + succinate in the mitochondria. HMR_8743 (EC 1.3.5.1), encoded by SDHA and SDHB and SDHC and SDHD. KEGG R00408; MetaNetX MNXR99636.
- AKG + CoA + NAD+ -> CO2 + NADH + succinyl-CoA in the mitochondria. HMR_5297 (EC 1.2.4.2), encoded by DLD and OGDH and DLST. PMID 18004749, 18206986, 3207422. KEGG R08549; MetaNetX MNXR95655.
- AKG + H+ + lipoamide -> CO2 + S-succinyldihydrolipoamide in the mitochondria. HMR_6411 (EC 1.2.4.2), encoded by OGDH or DHTKD1 or OGDHL. PMID 10676873. KEGG R01700; MetaNetX MNXR107130, MNXR95657.
- H+ + oxalosuccinate -> AKG + CO2 in the peroxisome. HMR_4113 (EC 1.1.1.42), encoded by IDH1 or IDH2. PMID 16489927, 9866202. KEGG R00268; MetaNetX MNXR105305.
- ATP + citrate + CoA -> acetyl-CoA + ADP + OAA + Pi in the cytosol. HMR_4149 (EC 2.3.3.8), encoded by ACLY. PMID 1371749, 7417478. KEGG R00352; MetaNetX MNXR95268.
- H+ + NADH + OAA <-> malate + NAD+ in the cytosol. HMR_4139 (EC 1.1.1.37), encoded by MDH1 or MDH1B. PMID 6625603, 7305925. KEGG R00342; MetaNetX MNXR101439.
- fumarate + H2O <-> malate in the cytosol. HMR_4408 (EC 4.2.1.2), encoded by FH. PMID 7287666. KEGG R01082; MetaNetX MNXR99705.
- fumarate + H2O <-> malate in the mitochondria. HMR_4410 (EC 4.2.1.2), encoded by FH. PMID 7287666. KEGG R01082; MetaNetX MNXR99705.
- H+ + NADH + OAA <-> malate + NAD+ in the mitochondria. HMR_4141 (EC 1.1.1.37), encoded by MDH2. PMID 6625603, 7305925. KEGG R00342; MetaNetX MNXR101439.
- citrate <-> isocitrate in the cytosol. HMR_4454 (EC 4.2.1.3), encoded by ACO1 or IREB2. PMID 15263083, 16511074. KEGG R01324; MetaNetX MNXR95384.
- isocitrate + NADP+ -> AKG + CO2 + NADPH in the cytosol. HMR_0710 (EC 1.1.1.42), encoded by IDH1 or IDH2. PMID 10521434, 15173171. KEGG R00267; MetaNetX MNXR100781.
- H+ + NADPH + oxalosuccinate <-> isocitrate + NADP+ in the cytosol. HMR_4585 (EC 1.1.1.42), encoded by IDH1 or IDH2. PMID 10521434, 16489927, 9866202. KEGG R01899; MetaNetX MNXR105340.
- cis-aconitate + H2O <-> citrate in the mitochondria. HMR_4458 (EC 4.2.1.3), encoded by ACO2 or ACO1. PMID 15263083, 16511074. KEGG R01325; MetaNetX MNXR105321, MNXR95386.
- citrate + CoA + H+ <-> acetyl-CoA + H2O + OAA in the mitochondria. HMR_4145 (EC 2.3.3.1, 2.3.3.3), encoded by CS. PMID 12549038. KEGG R00351; MetaNetX MNXR96920.
- citrate <-> isocitrate in the mitochondria. HMR_4456 (EC 4.2.1.3), encoded by ACO2 or ACO1. PMID 15263083, 16511074. KEGG R01324; MetaNetX MNXR95384.
- isocitrate + NAD+ -> AKG + CO2 + NADH in the mitochondria. HMR_3957 (EC 1.1.1.41), encoded by IDH3G or IDH3B or IDH3A. KEGG R00709; MetaNetX MNXR100782.
- isocitrate + NADP+ -> AKG + CO2 + NADPH in the mitochondria. HMR_3958 (EC 1.1.1.42), encoded by IDH1 or IDH2. KEGG R00267; MetaNetX MNXR100781.
- H+ + NADPH + oxalosuccinate <-> isocitrate + NADP+ in the mitochondria. HMR_4586 (EC 1.1.1.42), encoded by IDH1 or IDH2. PMID 10521434, 16489927, 9866202. KEGG R01899; MetaNetX MNXR105340.
- H+ + NADH + oxalosuccinate <-> isocitrate + NAD+ in the mitochondria. HMR_4588 (EC 1.1.1.42), encoded by IDH1 or IDH2. PMID 10521434, 16489927, 18484410, 9866202. MetaNetX MNXR105341.
- cis-aconitate + H2O <-> isocitrate in the mitochondria. HMR_4589 (EC 4.2.1.3), encoded by ACO2 or ACO1. PMID 15263083, 16511074. KEGG R01900; MetaNetX MNXR105342, MNXR95387.
- H+ + hydroxypyruvate + NADPH -> glycerate + NADP+ in the cytosol. HMR_4465 (EC 1.1.1.79, 1.1.1.81), encoded by GRHPR. PMID 2689175, 4835376, 8120891, 9463747. KEGG R01392; MetaNetX MNXR100336.
- ATP + glycerate -> 2-phospho-D-glycerate + ADP + H+ in the cytosol. HMR_8781, no gene assigned. KEGG R08572; MetaNetX MNXR100329.
- H+ + NADPH + oxalosuccinate <-> isocitrate + NADP+ in the peroxisome. HMR_4587 (EC 1.1.1.42), encoded by IDH1 or IDH2. PMID 10521434, 16489927, 9866202. KEGG R01899; MetaNetX MNXR105340.
- D-xylulose-1-phosphate <-> DHAP + glycolaldehyde in the cytosol. HMR_8773 (EC 4.1.2.13), encoded by ALDOC or ALDOB or ALDOA or LOC112694756. KEGG R01785; MetaNetX MNXR99465.
- glycolaldehyde + H2O + NAD+ -> glycolate + 2 H+ + NADH in the cytosol. HMR_8775 (EC 1.2.1.4, 1.2.1.5), encoded by ALDH3B1 or ALDH3A2 or ALDH3A1 or ALDH3B2 or ALDH9A1 or ALDH7A1 or ALDH1A3. KEGG R01333; MetaNetX MNXR100065.
- H+ + hydroxypyruvate -> CO2 + glycolaldehyde in the cytosol. HMR_8774, no gene assigned. KEGG R01393; MetaNetX MNXR100700.
- H+ + hydroxypyruvate -> CO2 + glycolaldehyde in the mitochondria. HMR_8777, no gene assigned. KEGG R01393; MetaNetX MNXR100700.
- glycolaldehyde + H2O + NAD+ -> glycolate + 2 H+ + NADH in the mitochondria. HMR_8778 (EC 1.2.1.3), encoded by ALDH3A2 or ALDH2 or ALDH1B1 or ALDH9A1 or ALDH7A1. KEGG R01333; MetaNetX MNXR100064.
- glyoxalate + H+ + NADPH -> glycolate + NADP+ in the mitochondria. HMR_8779, encoded by GRHPR. KEGG R00465; MetaNetX MNXR100332.
- glyoxalate + H2O + NAD+ -> 2 H+ + NADH + oxalate in the cytosol. HMR_8780 (EC 1.1.1.27), encoded by LDHB or UEVLD or LDHC or LDHAL6A or LDHD or LDHAL6B. MetaNetX MNXR100304.
- H+ + hydroxypyruvate + NADH -> glycerate + NAD+ in the cytosol. HMR_8782 (EC 1.1.1.79, 1.1.1.81), encoded by GRHPR. KEGG R01388; MetaNetX MNXR100325, MNXR100701.
- 3 H+ + 2 hydroxypyruvate + NADH -> NAD+ + 2 (S)-Glycerate in the cytosol. Hydroxypyruvate Reductase (NADH) (EC 1.1.1.27), encoded by (LDHB and LDHA) or LDHB or LDHA or LDHC or LDHAL6A or LDHD or LDHAL6B. PMID 14635115, 5635456. MetaNetX MNXR100701.
- NAD+ + malate <-> H+ + NADH + OAA in the peroxisome. Malate Dehydrogenase, Peroxisomal, no gene assigned. PMID 17173541. MetaNetX MNXR101439.

Genes: IDH1, IDH2, OXCT1, OXCT2, IDH3G, IDH3B, IDH3A, MDH1, MDH1B, MDH2, CS, SUCLG1, SUCLG2, SUCLA2, ACLY, OGDH, DHTKD1, OGDHL, FH, ACO1, IREB2, ACO2, GRHPR, SDHA, SDHB, SDHC, SDHD, DLD, DLST, ALDOC, ALDOB, ALDOA, LOC112694756, ALDH3B1, ALDH3A2, ALDH3A1, ALDH3B2, ALDH9A1, ALDH7A1, ALDH1A3, ALDH2, ALDH1B1, LDHB, UEVLD, LDHC, LDHAL6A, LDHD, LDHAL6B, LDHA